400946.13 (emmamglass/ProbioticsAndWomensHealth): genome-scale metabolic model of Wohlfahrtiimonas chitiniclastica
File 400946.13.sbml in the GitHub repository emmamglass/ProbioticsAndWomensHealth.

The model has 1064 reactions, 1160 metabolites and 687 genes. Metabolites by compartment: cytosol 1112, extracellular 48.
The model file names no subsystems; reactions are grouped by the subsystem or pathway that their identifiers have in BiGG, VMH, KEGG or MetaCyc, so a group may be only a fragment of its pathway.

Subsystems (reactions, genes):
- Reactions with no subsystem: 94, 86
- Purine metabolism: 77, 79
- Pyrimidine metabolism: 62, 39
- Exchange and demand reactions: 49, 0
- Transport: 41, 0
- Fatty acid biosynthesis: 33, 23
- Ubiquinone and other terpenoid-quinone biosynthesis: 25, 21
- Glycolysis / Gluconeogenesis: 23, 31
- Arginine and proline metabolism: 23, 21
- Porphyrin and chlorophyll metabolism: 22, 28
- Cysteine and methionine metabolism: 22, 22
- Lipopolysaccharide biosynthesis: 20, 19
- Glycine, serine and threonine metabolism: 20, 20
- Metabolism of xenobiotics by cytochrome P450: 20, 3
- Phenylalanine, tyrosine and tryptophan biosynthesis: 19, 23
- Alanine, aspartate and glutamate metabolism: 19, 24
- Nicotinate and nicotinamide metabolism: 18, 21
- Valine, leucine and isoleucine biosynthesis: 17, 10
- Folate biosynthesis: 16, 12
- Valine, leucine and isoleucine degradation: 15, 9
- Glycerophospholipid metabolism: 15, 16
- Histidine metabolism: 14, 13
- Amino sugar and nucleotide sugar metabolism: 13, 16
- Terpenoid backbone biosynthesis: 13, 10
- Pantothenate and CoA biosynthesis: 13, 12
- Pyruvate metabolism: 12, 16
- Methane metabolism: 12, 11
- Citrate cycle (TCA cycle): 11, 13
- Lysine biosynthesis: 11, 12
- One carbon pool by folate: 11, 8
- Tyrosine metabolism: 11, 7
- Glyoxylate and dicarboxylate metabolism: 10, 16
- Thiamine metabolism: 10, 9
- Pentose phosphate pathway: 10, 12
- Tryptophan metabolism: 10, 9
- Riboflavin metabolism: 9, 7
- Glutathione metabolism: 9, 10
- Chlorocyclohexane and chlorobenzene degradation: 9, 2
- Peptidoglycan biosynthesis: 8, 8
- Sulfur metabolism: 8, 9
- Phenylalanine metabolism: 8, 11
- Fructose and mannose metabolism: 8, 8
- Propanoate metabolism: 8, 9
- Vitamin B6 metabolism: 8, 6
- Chloroalkane and chloroalkene degradation: 7, 6
- Biotin metabolism: 7, 8
- Selenocompound metabolism: 7, 15
- Fatty acid elongation: 7, 1
- Drug metabolism - cytochrome P450: 7, 4
- Glycerolipid metabolism: 6, 7
- Drug metabolism - other enzymes: 6, 6
- beta-Alanine metabolism: 6, 11
- Glucosinolate biosynthesis: 6, 1
- Starch and sucrose metabolism: 5, 4
- Galactose metabolism: 5, 8
- Aminobenzoate degradation: 4, 5
- Nitrogen metabolism: 4, 8
- Lysine degradation: 4, 6
- Primary bile acid biosynthesis: 4, 1
- Toluene degradation: 4, 2
- Pentose and glucuronate interconversions: 4, 4
- Taurine and hypotaurine metabolism: 4, 4
- Monoterpenoid biosynthesis: 4, 1
- Lipoic acid metabolism: 3, 3
- Limonene and pinene degradation: 3, 3
- Fatty Acid Degradation: 3, 5
- Butanoate metabolism: 3, 2
- D-Alanine metabolism: 3, 4
- Ascorbate and aldarate metabolism: 3, 3
- Nitrotoluene degradation: 3, 1
- D-Glutamine and D-glutamate metabolism: 3, 3
- molybdenum cofactor biosynthesis: 2, 6
- Streptomycin biosynthesis: 2, 3
- Naphthalene degradation: 2, 3
- Fluorobenzoate degradation: 2, 1
- Carbon fixation in photosynthetic organisms: 2, 2
- Aminoacyl-tRNA biosynthesis: 2, 3
- Phenylpropanoid biosynthesis: 2, 1
- Phosphonate and phosphinate metabolism: 2, 2
- Inositol phosphate metabolism: 2, 1
- capsaicin biosynthesis: 2, 0
- cyanate degradation: 1, 2
- Biosynthesis of unsaturated fatty acids: 1, 6
- Ether lipid metabolism: 1, 1
- pyruvate fermentation to acetate and lactate I: 1, 6
- Caprolactam degradation: 1, 1
- unsaturated, even numbered fatty acid beta-oxidation: 1, 1
- Penicillin and cephalosporin biosynthesis: 1, 1
- Biosynthesis of ansamycins: 1, 1
- superpathway of (Kdo)2-lipid A biosynthesis: 1, 1
- superpathway of seleno-compound metabolism: 1, 2
- N-Glycan biosynthesis: 1, 1
- citrate lyase activation: 1, 1
- superpathway of cytosolic glycolysis (plants), pyruvate dehydrogenase and TCA cycle: 1, 4
- S-methyl-5'-thioadenosine degradation III: 1, 1
- Kdo transfer to lipid IVA III (Chlamydia): 1, 2
- Sphingolipid metabolism: 1, 1
- Carbon fixation pathways in prokaryotes: 1, 1
- Retinol metabolism: 1, 2
- base-degraded thiamine salvage: 1, 1
- Benzoate degradation: 1, 1
- Styrene degradation: 1, 1
- poly(ribitol phosphate) wall teichoic acid biosynthesis I (B. subtilis): 1, 0
- rubber biosynthesis: 1, 0
- nitrate reduction I (denitrification): 1, 0
- L-leucine degradation I: 1, 0
- 9-decynoate biosynthesis: 1, 0
- iron reduction and absorption: 1, 0
- superpathway of fatty acid biosynthesis initiation (E. coli): 1, 0
- enterobacterial common antigen biosynthesis: 1, 0
- L-lysine biosynthesis I: 1, 0
- nitrogen fixation II (flavodoxin): 1, 0
- nitrite-dependent anaerobic methane oxidation: 1, 0
- assimilatory sulfate reduction II: 1, 0

Biomass reaction Biomass Reaction: 0.4 Protein biosynthesis + 0.15 RNA transcription + 0.05 DNA replication + 0.05 Lipid + 0.2 Cell Wall polymer + 0.2 Cofactor Pool + 20 H2O + 20 ATP => Biomass + 20 ADP + 20 Phosphate